Gut microbiome atlas model msp_0089: Starch and sucrose metabolism
Organism: Alistipes finegoldii (metagenomic species pangenome msp_0089)
23 reactions.
The model file names no subsystems; reactions are grouped by the subsystem or pathway that their identifiers have in BiGG, VMH, KEGG or MetaCyc, so a group may be only a fragment of its pathway.

1. alpha,alpha-Trehalose glucohydrolase, EC 3.2.1.28
   H2O + TRHL -> 2 D-Glucose  (cytosol)

2. Amylomaltase (maltotriose), EC 2.4.1.25
   Maltose + Amylotriose <-> D-Glucose + Maltotetraose  (cytosol)

3. Amylomaltase (maltotetraose), EC 2.4.1.25
   Maltose + Maltotetraose <-> D-Glucose + Maltopentaose  (cytosol)

4. Amylomaltase (maltopentaose), EC 2.4.1.25
   Maltose + Maltopentaose <-> D-Glucose + Maltohexaose  (cytosol)

5. beta-D-Glucoside glucohydrolase, EC 3.2.1.21
   H2O + CELB -> 2 beta-D-Glucose  (cytosol)

6. 1,4-beta-D-Glucan glucohydrolase, EC 3.2.1.74, 3.2.1.21
   H2O + CELB -> 2 D-Glucose  (cytosol)

7. UDPglucose:D-fructose-6-phosphate 2-alpha-D-glucosyltransferase, EC 2.4.1.14
   UDP-glucose + D-fructose-6-phosphate <-> UDP + 6-Phosphosucrose  (cytosol)

8. UDPglucose:D-fructose 2-alpha-D-glucosyltransferase, EC 2.4.1.13
   UDP-glucose + D-Fructose <-> UDP + Sucrose  (cytosol)

9. Protein-N(pai)-phosphohistidine:sugar N(pai)-phosphotransferase, EC 2.7.1.69
   H+ + Sucrose + Protein N-pros-phosphohistidine -> 6-Phosphosucrose + Protein histidine  (cytosol)

10. UDP-D-glucuronate carboxy-lyase, EC 4.1.1.35
   H+ + UDPglucuronate <-> CO2 + UDP-xylose  (cytosol)

11. UDPglucuronate 4-epimerase, EC 5.1.3.6
   UDPglucuronate <-> UDPgalacturonate  (cytosol)

12. beta-D-Glucose 1-phosphate 1,6-phosphomutase, EC 5.4.2.6
   beta-D-Glucose 1-phosphate <-> beta-D-Glucose 6-phosphate  (cytosol)

13. Dextrin 6-alpha-D-glucanohydrolase, EC 3.2.1.33
   H2O + Starch -> D-Glucose + Amylose  (cytosol)

14. 1,4-alpha-D-Glucan:orthophosphate alpha-D-glucosyltransferase, EC 2.4.1.1
   Phosphate + H+ + Starch <-> Glucose-1-phosphate + Amylose  (cytosol)

15. ATP:alpha-D-glucose-1-phosphate adenyltransferase, EC 2.7.7.27
   ATP + Glucose-1-phosphate <-> PPi + ADPglucose  (cytosol)

16. Cyclomaltodextrin dextrin-hydrolase (decyclizing), EC 3.2.1.54
   H2O + Cyclomaltodextrin -> Maltodextrin  (cytosol)

17. D-Glucoside glucohydrolase, EC 3.2.1.21
   H2O + D-Glucoside -> D-Glucose + ROH  (cytosol)

18. rxn11965, EC 2.7.1.69
   H+ + TRHL + Protein N-pros-phosphohistidine -> Trehalose 6-phosphate + Protein histidine  (cytosol)

19. alpha,alpha-Trehalose-6-phosphate phosphoglucohydrolase, EC 3.2.1.122, 3.2.1.93
   H2O + Trehalose 6-phosphate -> D-Glucose + D-glucose-6-phosphate  (cytosol)

20. 1,4-alpha-D-Glucan maltohydrolase, EC 3.2.1.2
   Starch -> 4 D-Glucose + Maltose  (cytosol)

21. alpha-D-Glucoside glucohydrolase, EC 3.2.1.20
   H2O + Maltose -> 2 D-Glucose  (cytosol)

22. Protein-N(pai)-phosphohistidine:sugar N(pai)-phosphotransferase, EC 2.7.1.69
   H+ + Maltose + Protein N-pros-phosphohistidine -> maltose-6-phosphate + Protein histidine  (cytosol)

23. Maltose-6'-phosphate 6-phosphoglucohydrolase, EC 3.2.1.122
   H2O + maltose-6-phosphate -> D-Glucose + D-glucose-6-phosphate  (cytosol)